Path2Models BMID000000140325: C5-Branched dibasic acid metabolism
Organism: Ammonifex degensii (strain DSM 10501 / KC4)
4 reactions and 7 genes.
The model assigns no subsystems; reactions are grouped by the KEGG pathway of their KEGG reaction, so a group may be only a fragment of its pathway. Arrows are two-way because the pipeline did not curate directions.

reaction | equation | compartment | EC | gene rule | PMID
R03898 | H2O + citraconate(2-) <-> D-erythro-3-methylmalate(2-) | intracellular | 4.2.1.35 | Adeg_0227 or Adeg_0228 | -
(2R,3S)-3-methylmalate:NAD+ oxidoreductase | NADH(2-) + CO(2) + 2-oxobutanoate <-> D-erythro-3-methylmalate(2-) + NAD(+) | intracellular | 1.1.1.85, 1.1.1.n5 | Adeg_1962 | -
(R)-2-Methylmalate hydro-lyase | H2O + citraconate(2-) <-> D-citramalate(2-) | intracellular | 4.2.1.35 | Adeg_0227 or Adeg_0228 | -
pyruvate:pyruvate acetaldehydetransferase (decarboxylating) | H(+) + 2 pyruvate <-> CO(2) + 2-acetyllactate | intracellular | 2.2.1.6, 4.1.3.18 | Adeg_0223 or Adeg_0224 or MetaCyc_GHG1_230_MONOMER or MetaCyc_GHG1_231_MONOMER | -